DU_145_Zielinski_2017_core (PhysiCelldFBA/dfba_sbml_models): Transport, Endoplasmic Reticular
Organism: Homo sapiens
11 reactions.
The model file names no subsystems; reactions are grouped by the subsystem or pathway that their identifiers have in BiGG, VMH, KEGG or MetaCyc, so a group may be only a fragment of its pathway.

reaction | equation | compartment | EC | gene rule | PMID
CO2 endoplasmic reticular transport via diffusion | CO2 [cytosol] ⇌ CO2 [endoplasmic reticulum] | several | - | - | -
COA transporter, endoplasmic reticulum | Coenzyme A [cytosol] ⇌ Coenzyme A [endoplasmic reticulum] | several | - | - | -
FADH2 transporter, endoplasmic reticulum | Flavin adenine dinucleotide reduced [cytosol] → Flavin adenine dinucleotide reduced [endoplasmic reticulum] | several | - | - | -
FAD transporter, endoplasmic reticulum | Flavin adenine dinucleotide oxidized [endoplasmic reticulum] → Flavin adenine dinucleotide oxidized [cytosol] | several | - | - | -
FOR transporter, endoplasmic reticulum | Formate [cytosol] ⇌ Formate [endoplasmic reticulum] | several | - | - | -
H2O endoplasmic reticulum transport | H2O [cytosol] ⇌ H2O [endoplasmic reticulum] | several | - | - | -
H transporter, endoplasmic reticulum | H+ [cytosol] ⇌ H+ [endoplasmic reticulum] | several | - | - | -
NADPH transporter, endoplasmic reticulum | Nicotinamide adenine dinucleotide phosphate - reduced [cytosol] → Nicotinamide adenine dinucleotide phosphate - reduced [endoplasmic reticulum] | several | - | - | -
NADP transporter, endoplasmic reticulum | Nicotinamide adenine dinucleotide phosphate [endoplasmic reticulum] → Nicotinamide adenine dinucleotide phosphate [cytosol] | several | - | - | -
O2  transport, endoplasmic reticulum | O2 [cytosol] ⇌ O2 [endoplasmic reticulum] | several | - | - | -
Diphosphate transporter, endoplasmic reticulum | Diphosphate [cytosol] ⇌ Diphosphate [endoplasmic reticulum] | several | - | - | -